One subsystem of output_orthofinder_from_LF82 (PaulineGHG/aucomana), a genome-scale metabolic model of an organism or community that the file does not name: 4 reactions and 3 genes.

reaction | equation | compartment | EC | gene rule | PMID
1-deoxy-D-xylulose-5-phosphate synthase | H+ + pyruvate + D-glyceraldehyde 3-phosphate => 1-deoxy-D-xylulose 5-phosphate + CO2 | cytosol | - | ECIAI1_0420 | -
adenylyltransferase thiF | a [ThiS sulfur-carrier protein] + ATP + H+ => a carboxy-adenylated-[ThiS sulfur-carrier protein] + diphosphate | cytosol | - | ECIAI1_4207 | -
cysteine desulfurase (tRNA sulfurtransferase), PLP-dependent | an [L-cysteine desulfurase]-S-sulfanyl-L-cysteine + a [ThiI sulfur-carrier protein]-L-cysteine => an [L-cysteine desulfurase]-L-cysteine + a [ThiI sulfur-carrier protein]-S-sulfanyl-L-cysteine | cytosol | - | ECIAI1_2582 | -
cysteine desulfurase (tRNA sulfurtransferase), PLP-dependent | L-cysteine + an [L-cysteine desulfurase]-L-cysteine => L-alanine + an [L-cysteine desulfurase]-S-sulfanyl-L-cysteine | cytosol | - | ECIAI1_2582 | -

Subsystem: thiazole component of thiamine diphosphate biosynthesis I